One subsystem of Path2Models BMID000000142046, a genome-scale metabolic model of Desulfosporosinus orientis (strain ATCC 19365 / DSM 765 / NCIMB 8382 / VKM B-1628): 2 reactions and 2 genes.
The model assigns no subsystems; reactions are grouped by the KEGG pathway of their KEGG reaction, so a group may be only a fragment of its pathway. Arrows are two-way because the pipeline did not curate directions.

1. 3-hydroxy-5-methylhex-4-enoyl-CoA hydro-lyase, EC 4.2.1.-, 4.2.1.17
   H2O + (2E)-5-methylhexa-2,4-dienoyl-CoA <=> 3-hydroxy-5-methylhex-4-enoyl-CoA  (intracellular)
   Genes: Desor_2958
   KEGG R08093

2. R08089, EC 1.3.99.-
   AH2 + Geranoyl-CoA <=> citronellyll-CoA + an oxidized electron acceptor  (intracellular)
   Genes: Desor_4202
   KEGG R08089

Genes: Desor_2958, Desor_4202

Subsystem: Geraniol degradation